ROS detoxification in Staphylococcus aureus subsp aureus GR1
Subsystem of AGORA2 Staphylococcus aureus subsp aureus GR1, a genome-scale metabolic model of Staphylococcus aureus subsp aureus GR1, version 2.01. It holds 3 reactions and 8 genes.

- 2 H+ + 2 superoxide -> Hydrogen peroxide + O2 in the cytosol. Superoxide Dismutase (EC 1.15.1.1), encoded by (OOK_RS0105305 or OOK_RS0110860) or (OOK_RS0105305 or OOK_RS0110860). KEGG R00275; MetaNetX MNXR104498.
- Hydrogen peroxide + Reduced thioredoxin -> 2 H2O + Oxidized thioredoxin in the cytosol. hydrogen peroxide reductase (thioredoxin) (EC 1.11.1.7), encoded by OOK_RS0106215 or OOK_RS0103885 or OOK_RS0102480 or OOK_RS0107590 or OOK_RS0106250. MetaNetX MNXR84323.
- 2 Hydrogen peroxide -> 2 H2O + O2 in the cytosol. Hydrogen-Peroxide:Hydrogen-Peroxide Oxidoreductase Ec:1.11.1.6, encoded by OOK_RS0107935. MetaNetX MNXR1045.

Genes: OOK_RS0105305, OOK_RS0110860, OOK_RS0106215, OOK_RS0103885, OOK_RS0102480, OOK_RS0107590, OOK_RS0106250, OOK_RS0107935